GCA_001314995.1 (dienerlab/2026_strain_course): L-histidine biosynthesis
Organism: an organism or community that the file does not name
11 reactions and 10 genes.

1. 1-(5-phospho-D-ribosyl)-ATP:diphosphate phospho-alpha-D-ribosyl-transferase (rxn00789_c0), EC 2.4.2.17
   ATP + PRPP → H+ + PPi + Phosphoribosyl-ATP  (cytosol)
   Genes: CP012938_1_95 or CP012938_1_97

2. Phosphoribosyl-ATP pyrophosphohydrolase (rxn02834_c0), EC 3.6.1.31
   H2O + Phosphoribosyl-ATP → 2 H+ + PPi + Phosphoribosyl-AMP  (cytosol)
   Genes: CP012938_1_1386

3. 1-(5-phospho-D-ribosyl)-AMP 1,6-hydrolase (rxn02835_c0), EC 3.5.4.19
   H2O + Phosphoribosyl-AMP ⇌ phosphoribosylformiminoaicar-phosphate  (cytosol)
   Genes: CP012938_1_1386

4. N-(5'-Phospho-D-ribosylformimino)-5-amino-1- (5''-phospho-D-ribosyl)-4-imidazolecarboxamide ketol-isomerase (rxn03175_c0), EC 5.3.1.16
   H+ + phosphoribosylformiminoaicar-phosphate ⇌ phosphoribulosylformimino-AICAR-phosphate  (cytosol)
   Genes: CP012938_1_1388

5. Imidazole-glycerol-3-phosphate synthase (rxn03135_c0), EC 4.3.2.10
   2 H+ + L-Glutamate + D-erythro-imidazol-glycerol-phosphate + AICAR ⇌ L-Glutamine + phosphoribulosylformimino-AICAR-phosphate  (cytosol)
   Genes: CP012938_1_1387 and CP012938_1_1389

6. L-Histidinol-phosphate phosphohydrolase (rxn02160_c0), EC 3.1.3.15
   H2O + L-histidinol-phosphate → Phosphate + L-Histidinol  (cytosol)
   Genes: CP012938_1_1536 or CP012938_1_4447 or CP012938_1_98

7. L-Histidinol:NAD+ oxidoreductase (rxn00859_c0), EC 1.1.1.23
   H2O + 2 NAD + L-Histidinol → 3 H+ + 2 NADH + L-Histidine  (cytosol)
   Genes: CP012938_1_96

8. L-Histidinol:NAD+ oxidoreductase (rxn02159_c0), EC 1.1.1.23
   NAD + L-Histidinol ⇌ H+ + NADH + L-Histidinal  (cytosol)
   Genes: CP012938_1_96

9. L-Histidinal:NAD+ oxidoreductase (rxn00863_c0), EC 1.1.1.23
   H2O + NAD + L-Histidinal → 2 H+ + NADH + L-Histidine  (cytosol)
   Genes: CP012938_1_96

10. 5-Amino-2-oxopentanoate:2-oxoglutarate aminotransferase (rxn02320_c0), EC 2.6.1.9
   2-Oxoglutarate + L-histidinol-phosphate ⇌ L-Glutamate + imidazole acetol-phosphate  (cytosol)
   Genes: CP012938_1_97

11. D-erythro-1-(Imidazol-4-yl)glycerol 3-phosphate hydro-lyase (rxn02473_c0), EC 4.2.1.19
   D-erythro-imidazol-glycerol-phosphate → H2O + imidazole acetol-phosphate  (cytosol)
   Genes: CP012938_1_98

Genes: CP012938_1_95, CP012938_1_97, CP012938_1_96, CP012938_1_1536, CP012938_1_4447, CP012938_1_98, CP012938_1_1386, CP012938_1_1387, CP012938_1_1389, CP012938_1_1388